Model Exported from COBRA Toolbox (emilpaulitz/PCM): MetaCyc:vitamin E biosynthesis (tocopherols)
Organism: an organism or community that the file does not name
12 reactions and 5 genes.

1. 4-hydroxyphenylpyruvate:oxygen oxidoreductase (hydroxylating,decarboxylating); 1.13.11.27 (R02521)
   O2, oxygen + 3-(4-Hydroxyphenyl)pyruvate + 7.53333 prot_P93836 -> Homogentisate + CO2, carbon dioxide  (chloroplast)
   Genes: At1g06570

2. phytyl-diphosphate:homogentisate phytyltransferase (decarboxylating) (R07500), EC 2.5.1.115
   Homogentisate + [PR010401] Phytyl_diphosphate + 5.83112 prot_Q8VWJ1 -> Diphosphate, Pyrophosphate + 2-Methyl-6-phytylquinol + CO2, carbon dioxide  (chloroplast)
   Genes: At2g18950
   Note: Imported from aragem model, gpr from Uniprot

3. S-adenosyl-L-methionine:2-methyl-6-phytyl-1,4-benzoquinol C3-methyltransferase (R07501), EC 2.1.1.295
   2-Methyl-6-phytylquinol + S-Adenosylmethionine + 0.150496 prot_Q9LY74 -> H+, proton + 2,3-Dimethyl-5-phytylquinol + Adenosylhomocysteine  (chloroplast)
   Genes: At3g63410

4. S-adenosyl-L-methionine:2-methyl-6-phytyl-1,4-benzoquinol C3-methyltransferase (reversible) (R07501_REV), EC 2.1.1.295
   H+, proton + 2,3-Dimethyl-5-phytylquinol + Adenosylhomocysteine + 0.194986 prot_Q9LY74 -> 2-Methyl-6-phytylquinol + S-Adenosylmethionine  (chloroplast)
   Genes: At3g63410

5. delta-tocopherol lyase (decyclizing) (R07503), EC 5.5.1.24
   2-Methyl-6-phytylquinol + 0.625611 prot_Q94FY7 -> delta-Tocopherol  (chloroplast)
   Genes: At4g32770

6. delta-tocopherol lyase (decyclizing) (reversible) (R07503_REV), EC 5.5.1.24
   delta-Tocopherol + 0.754851 prot_Q94FY7 -> 2-Methyl-6-phytylquinol  (chloroplast)
   Genes: At4g32770

7. S-adenosyl-L-methionine:delta-tocopherol 5-O-methyltransferase (R07504), EC 2.1.1.95
   delta-Tocopherol + S-Adenosylmethionine + 352546 prot_Q9ZSK1 -> H+, proton + beta-Tocopherol + Adenosylhomocysteine  (chloroplast)
   Genes: At1g64970
   Note: Imported from aragem model, gpr from Uniprot

8. (reversible) (R07508_REV)
   H+, proton + alpha-Tocopherol + Adenosylhomocysteine + 0.44804 prot_standard -> beta-Tocopherol + S-Adenosylmethionine  (chloroplast)
   Note: Enzyme not yet characterized but beta-tocopherol can be produced and alpha-tocopherol is the most active vitamin E

9. rxn07339 (R07508)
   beta-Tocopherol + S-Adenosylmethionine + 0.44804 prot_standard -> H+, proton + alpha-Tocopherol + Adenosylhomocysteine  (chloroplast)
   Note: Enzyme not yet characterized but beta-tocopherol can be produced and alpha-tocopherol is the most active vitamin E

10. S-adenosyl-L-methionine:gamma-tocopherol 5-O-methyltransferase (R07236), EC 2.1.1.95
   gamma-Tocopherol + S-Adenosylmethionine + 35254.6 prot_Q9ZSK1 -> H+, proton + alpha-Tocopherol + Adenosylhomocysteine  (chloroplast)
   Genes: At1g64970
   Note: Imported from aragem model, gpr from Uniprot

11. gamma-tocopherol lyase (decyclizing) (R07502), EC 5.5.1.24
   2,3-Dimethyl-5-phytylquinol + 0.506237 prot_Q94FY7 -> gamma-Tocopherol  (chloroplast)
   Genes: At4g32770

12. gamma-tocopherol lyase (decyclizing) (reversible) (R07502_REV), EC 5.5.1.24
   gamma-Tocopherol + 0.677927 prot_Q94FY7 -> 2,3-Dimethyl-5-phytylquinol  (chloroplast)
   Genes: At4g32770

Genes: At1g06570, At1g64970, At2g18950, At3g63410, At4g32770